Metabolic pathways - Nitratidesulfovibrio vulgaris Miyazaki F (part 4 of 6)
KEGG pathway dvm01100
Organism: Nitratidesulfovibrio vulgaris Miyazaki F (Prokaryotes > Bacteria > Thermodesulfobacteriota > Nitratidesulfovibrio)
Derived from the reference map by orthology, which does not show that the pathway is active here.

[De novo pyrimidine biosynthesis, glutamine (+ PRPP) => UMP (module M00051, partly present)]
(6) Orotidine 5'-phosphate <=> UMP. Orotidine 5'-phosphate <=> UMP + CO2 (R00965, EC 4.1.1.23). Catalysed by orotidine-5'-phosphate decarboxylase: DvMF_1137.

[Pyrimidine deoxyribonucleotide biosynthesis, UDP => dTTP (module M00938, partly present)]
(1) UDP <=> dUDP. Reaction R02018 (DvMF_2031), as in step 7 of module M00053.
(2) dUDP <=> dUTP. Reaction R02331 (DvMF_3160), as in step 8 of module M00053.
(3) dUTP <=> dUMP. dUTP + H2O <=> dUMP + Diphosphate (R02100, EC 3.6.1.23). Catalysed by dUTP diphosphatase: DvMF_3148.
(4) dUMP <=> dTMP. 5,10-Methylenetetrahydrofolate + dUMP + NADPH + H+ <=> Tetrahydrofolate + dTMP + NADP+ (R06613, EC 2.1.1.148). Catalysed by thymidylate synthase (FAD): DvMF_3206.
(5) dTMP <=> dTDP. ATP + dTMP <=> ADP + dTDP (R02094, EC 2.7.4.9). Catalysed by dTMP kinase: DvMF_0023.
(6) dTDP <=> dTTP. ATP + dTDP <=> ADP + dTTP (R02093, EC 2.7.4.6). Catalysed by nucleoside-diphosphate kinase: DvMF_3160.

[Shikimate pathway, phosphoenolpyruvate + erythrose-4P => chorismate (module M00022, partly present)]
(1) Phosphoenolpyruvate + D-Erythrose 4-phosphate <=> 2-Dehydro-3-deoxy-D-arabino-heptonate 7-phosphate. Reaction R01826. No gene is listed for this step.
(2) 2-Dehydro-3-deoxy-D-arabino-heptonate 7-phosphate <=> 3-Dehydroquinate. Reaction R03083. No gene is listed for this step.
(3) 3-Dehydroquinate <=> 3-Dehydroshikimate. 3-Dehydroquinate <=> 3-Dehydroshikimate + H2O (R03084, EC 4.2.1.10). Catalysed by 3-dehydroquinate dehydratase II: DvMF_0373.
(4) 3-Dehydroshikimate <=> Shikimate. Reaction R02413. No gene is listed for this step.
(5) Shikimate <=> Shikimate 3-phosphate. ATP + Shikimate <=> ADP + Shikimate 3-phosphate (R02412, EC 2.7.1.71). Catalysed by shikimate kinase: DvMF_0971, DvMF_1410.
(6) Shikimate 3-phosphate <=> 5-O-(1-Carboxyvinyl)-3-phosphoshikimate. Phosphoenolpyruvate + Shikimate 3-phosphate <=> Orthophosphate + 5-O-(1-Carboxyvinyl)-3-phosphoshikimate (R03460, EC 2.5.1.19). Catalysed by 3-phosphoshikimate 1-carboxyvinyltransferase: DvMF_1748.
(7) 5-O-(1-Carboxyvinyl)-3-phosphoshikimate <=> Chorismate. 5-O-(1-Carboxyvinyl)-3-phosphoshikimate <=> Chorismate + Orthophosphate (R01714, EC 4.2.3.5). Catalysed by chorismate synthase: DvMF_1408.

[Fatty acid biosynthesis, initiation (module M00082, partly present)]
(1) Acetyl-CoA <=> Malonyl-CoA. ATP + Acetyl-CoA + HCO3- <=> ADP + Orthophosphate + Malonyl-CoA (R00742, EC 6.4.1.2). Catalysed by acetyl-CoA carboxylase carboxyl transferase subunit alpha: DvMF_0816.
(2) Malonyl-CoA <=> Malonyl-[acyl-carrier protein]. Malonyl-CoA + Acyl-carrier protein <=> CoA + Malonyl-[acyl-carrier protein] (R01626, EC 2.3.1.39). Catalysed by [acyl-carrier-protein] S-malonyltransferase: DvMF_0849.
(3) From the substrate of step 1: Acetyl-CoA <=> Acetyl-[acyl-carrier protein]. Reaction R01624. No gene is listed for this step.
(4) Acetyl-[acyl-carrier protein] + Malonyl-[acyl-carrier protein] <=> Acetoacetyl-[acp]. Reaction R04355 (DvMF_1006, DvMF_3098), as in step 1 of module M00083.
  Alternative to steps 3-4: Acetyl-CoA + Malonyl-[acyl-carrier protein] <=> Acetoacetyl-[acp]. Acetyl-CoA + Malonyl-[acyl-carrier protein] <=> Acetoacetyl-[acp] + CoA + CO2 (R10707, EC 2.3.1.180). Catalysed by 3-oxoacyl-[acyl-carrier-protein] synthase III: DvMF_3101.

[Molybdenum cofactor biosynthesis, GTP => molybdenum cofactor (module M00880, partly present)]
(1) GTP <=> (8S)-3',8-Cyclo-7,8-dihydroguanosine 5'-triphosphate. GTP + S-Adenosyl-L-methionine + Reduced acceptor <=> (8S)-3',8-Cyclo-7,8-dihydroguanosine 5'-triphosphate + 5'-Deoxyadenosine + L-Methionine + Acceptor (R09394, EC 4.1.99.22). Catalysed by GTP 3',8-cyclase: DvMF_1230.
(2) (8S)-3',8-Cyclo-7,8-dihydroguanosine 5'-triphosphate <=> Precursor Z. (8S)-3',8-Cyclo-7,8-dihydroguanosine 5'-triphosphate + H2O <=> Precursor Z + Diphosphate (R11372, EC 4.6.1.17). Catalysed by cyclic pyranopterin monophosphate synthase: DvMF_2301.
(3) Precursor Z <=> Molybdopterin. Reaction R09395. No gene is listed for this step.
(4) Molybdopterin <=> Adenylated molybdopterin. ATP + Molybdopterin <=> Diphosphate + Adenylated molybdopterin (R09726, EC 2.7.7.75). Catalysed by molybdopterin adenylyltransferase: DvMF_1339.
(5) Adenylated molybdopterin <=> Molybdoenzyme molybdenum cofactor. Adenylated molybdopterin + Molybdate <=> Molybdoenzyme molybdenum cofactor + AMP + H2O (R09735, EC 2.10.1.1). Catalysed by molybdopterin molybdotransferase: DvMF_1358, DvMF_1797.

[Adenine ribonucleotide degradation, AMP => Urate (module M00958, partly present)]
(1) AMP <=> IMP. Reaction R00181. No gene is listed for this step.
(2) IMP <=> Inosine. IMP + H2O <=> Inosine + Orthophosphate (R01126, EC 3.1.3.5). Catalysed by 5'/3'-nucleotidase: DvMF_0021, DvMF_2962.
(3) From the substrate of step 1: AMP <=> Adenosine. AMP + H2O <=> Adenosine + Orthophosphate (R00183, EC 3.1.3.5). Catalysed by 5'/3'-nucleotidase: DvMF_0021, DvMF_2962.
(4) Adenosine <=> Inosine. Adenosine + H2O <=> Inosine + Ammonia (R01560, EC 3.5.4.4). Catalysed by purine-nucleoside/S-methyl-5'-thioadenosine phosphorylase / adenosine deaminase: DvMF_2317.
(5) Inosine <=> Hypoxanthine. Inosine + Orthophosphate <=> Hypoxanthine + alpha-D-Ribose 1-phosphate (R01863, EC 2.4.2.1). Catalysed by purine-nucleoside phosphorylase: DvMF_0821; purine-nucleoside/S-methyl-5'-thioadenosine phosphorylase / adenosine deaminase: DvMF_2317.
(6) Hypoxanthine <=> Xanthine. Reaction R01768 or R01769. No gene is listed for this step.
(7) Xanthine <=> Urate. Reaction R02103 or R02107. No gene is listed for this step.

[Tyrosine biosynthesis, chorismate => HPP => tyrosine (module M00025, partly present)]
(1) Chorismate <=> Prephenate (R01715, EC 5.4.99.5). Catalysed by chorismate mutase / prephenate dehydratase: DvMF_1749.
(2) Prephenate <=> 3-(4-Hydroxyphenyl)pyruvate. Prephenate + NAD+ <=> 3-(4-Hydroxyphenyl)pyruvate + CO2 + NADH + H+ (R01728, EC 1.3.1.12). Catalysed by prephenate dehydrogenase: DvMF_1747.
(3) 3-(4-Hydroxyphenyl)pyruvate <=> L-Tyrosine. L-Tyrosine + 2-Oxoglutarate <=> 3-(4-Hydroxyphenyl)pyruvate + L-Glutamate (R00734, EC 2.6.1.1, 2.6.1.9). Catalysed by aspartate aminotransferase: DvMF_2204; histidinol-phosphate aminotransferase: DvMF_0908; aspartate aminotransferase: DvMF_2889.

[C1-unit interconversion, prokaryotes (module M00140, partly present)]
(1) Tetrahydrofolate <=> 5,10-Methylenetetrahydrofolate. 5,10-Methylenetetrahydrofolate + Glycine + H2O <=> Tetrahydrofolate + L-Serine (R00945, EC 2.1.2.1). Catalysed by glycine hydroxymethyltransferase: DvMF_3097.
(2) 5,10-Methylenetetrahydrofolate <=> 5,10-Methenyltetrahydrofolate. 5,10-Methylenetetrahydrofolate + NADP+ <=> 5,10-Methenyltetrahydrofolate + NADPH (R01220, EC 1.5.1.5). Catalysed by methylenetetrahydrofolate dehydrogenase (NADP+) / methenyltetrahydrofolate cyclohydrolase: DvMF_1809.
(3) 5,10-Methenyltetrahydrofolate <=> 10-Formyltetrahydrofolate. 5,10-Methenyltetrahydrofolate + H2O <=> 10-Formyltetrahydrofolate + H+ (R01655, EC 3.5.4.9). Catalysed by methylenetetrahydrofolate dehydrogenase (NADP+) / methenyltetrahydrofolate cyclohydrolase: DvMF_1809.
(4) 10-Formyltetrahydrofolate <=> Tetrahydrofolate. Reaction R00943. No gene is listed for this step.

[Pantothenate biosynthesis, valine/L-aspartate => pantothenate (module M00119, partly present)]
(1) L-Valine <=> 3-Methyl-2-oxobutanoic acid. Reaction R01214 (DvMF_2268, DvMF_2383), as in step 5 of module M00019.
(2) 3-Methyl-2-oxobutanoic acid <=> 2-Dehydropantoate. 5,10-Methylenetetrahydrofolate + 3-Methyl-2-oxobutanoic acid + H2O <=> Tetrahydrofolate + 2-Dehydropantoate (R01226, EC 2.1.2.11). Catalysed by 3-methyl-2-oxobutanoate hydroxymethyltransferase: DvMF_2949.
(3) 2-Dehydropantoate <=> (R)-Pantoate. Reaction R02472. No gene is listed for this step.
(4) New starting compound: L-Aspartate <=> beta-Alanine. Reaction R00489. No gene is listed for this step.
(5) (R)-Pantoate + beta-Alanine <=> Pantothenate. ATP + (R)-Pantoate + beta-Alanine <=> AMP + Diphosphate + Pantothenate (R02473, EC 6.3.2.1). Catalysed by pantoate--beta-alanine ligase: DvMF_2942.

[Isoleucine biosynthesis, pyruvate => 2-oxobutanoate (module M00535, partly present)]
(1) Pyruvate <=> (R)-2-Methylmalate. Reaction R07399. No gene is listed for this step.
(2) (R)-2-Methylmalate <=> 2-Methylmaleate. (R)-2-Methylmalate <=> 2-Methylmaleate + H2O (R03896, EC 4.2.1.35). Catalysed by 3-isopropylmalate/(R)-2-methylmalate dehydratase large subunit: DvMF_1792; 3-isopropylmalate/(R)-2-methylmalate dehydratase small subunit: DvMF_1793.
(3) 2-Methylmaleate <=> D-erythro-3-Methylmalate. 2-Methylmaleate + H2O <=> D-erythro-3-Methylmalate (R03898, EC 4.2.1.35). Catalysed by 3-isopropylmalate/(R)-2-methylmalate dehydratase large subunit: DvMF_1792; 3-isopropylmalate/(R)-2-methylmalate dehydratase small subunit: DvMF_1793.
(4) D-erythro-3-Methylmalate <=> 2-Oxobutanoate. 2-Oxobutanoate + CO2 + NADH + H+ <=> D-erythro-3-Methylmalate + NAD+ (R00994, EC 1.1.1.85). Catalysed by 3-isopropylmalate dehydrogenase: DvMF_1794.

[Glycogen biosynthesis, glucose-1P => glycogen/starch (module M00854, partly present)]
(1) D-Glucose 1-phosphate <=> UDP-glucose. Reaction R00289 (DvMF_0060, DvMF_3172), as in step 3 of module M00549.
(2) UDP-glucose <=> Amylose. Reaction R00292. No gene is listed for this step.
(3) From the substrate of step 1: D-Glucose 1-phosphate <=> ADP-glucose. Reaction R00948. No gene is listed for this step.
(4) ADP-glucose <=> Amylose. ADP-glucose + Amylose <=> ADP + Amylose (R02421, EC 2.4.1.21). Catalysed by starch synthase: DvMF_0841.
(5) Amylose <=> Starch (R02110, EC 2.4.1.18). Catalysed by 1,4-alpha-glucan branching enzyme: DvMF_0840.

[Methionine degradation (module M00035, partly present)]
(1) L-Methionine <=> S-Adenosyl-L-methionine. Orthophosphate + Diphosphate + S-Adenosyl-L-methionine <=> ATP + L-Methionine + H2O (R00177, EC 2.5.1.6). Catalysed by S-adenosylmethionine synthetase: DvMF_2941.
(2) S-Adenosyl-L-methionine <=> S-Adenosyl-L-homocysteine. Reaction R04858. No gene is listed for this step.
(3) S-Adenosyl-L-homocysteine <=> L-Homocysteine. S-Adenosyl-L-homocysteine + H2O <=> Adenosine + L-Homocysteine (R00192, EC 3.13.2.1). Catalysed by adenosylhomocysteinase: DvMF_2580.
(4) L-Serine + L-Homocysteine <=> L-Cystathionine. Reaction R01290. No gene is listed for this step.

[Acylglycerol degradation (module M00098, partly present)]
(1) Triacylglycerol <=> 1,2-Diacyl-sn-glycerol. Triacylglycerol + H2O <=> 1,2-Diacyl-sn-glycerol + Fatty acid (R02250, EC 3.1.1.3). Catalysed by triacylglycerol lipase: DvMF_0506.
(2) 1,2-Diacyl-sn-glycerol <=> 1-Acylglycerol. 1,2-Diacyl-sn-glycerol + H2O <=> 1-Acylglycerol + Fatty acid (R02687, EC 3.1.1.3). Catalysed by triacylglycerol lipase: DvMF_0506.
(3) 1-Acylglycerol <=> Glycerol. Reaction R01351. No gene is listed for this step.

[Glycogen degradation, glycogen => glucose-6P (module M00855, partly present)]
(1) Starch <=> D-Glucose 1-phosphate. Starch + Orthophosphate <=> Amylose + D-Glucose 1-phosphate (R02111, EC 2.4.1.1). Catalysed by glycogen phosphorylase: DvMF_3147; 4-alpha-glucanotransferase: DvMF_1705.
(2) D-Glucose 1-phosphate <=> D-Glucose 6-phosphate (R08639, EC 5.4.2.2). Catalysed by phosphoglucomutase: DvMF_0227; phosphomannomutase / phosphoglucomutase: DvMF_2673.

[Guanine ribonucleotide degradation, GMP => Urate (module M00959, partly present)]
(1) GMP <=> Guanosine. GMP + H2O <=> Guanosine + Orthophosphate (R01227, EC 3.1.3.5). Catalysed by 5'/3'-nucleotidase: DvMF_0021, DvMF_2962.
(2) Guanosine <=> Guanine. Guanosine + Orthophosphate <=> Guanine + alpha-D-Ribose 1-phosphate (R02147, EC 2.4.2.1). Catalysed by purine-nucleoside phosphorylase: DvMF_0821; purine-nucleoside/S-methyl-5'-thioadenosine phosphorylase / adenosine deaminase: DvMF_2317.
(3) Guanine <=> Xanthine. Reaction R01676. No gene is listed for this step.
(4) Xanthine <=> Urate. Reaction R02103 or R02107. No gene is listed for this step.

[GDP-DDmanHep biosynthesis, sedoheptulose-7P => GDP-DDmanHep (module M01028, partly present)]
(1) Sedoheptulose 7-phosphate <=> D-glycero-alpha-D-manno-Heptose 7-phosphate (R09769, EC 5.3.1.28). Catalysed by D-sedoheptulose 7-phosphate isomerase: DvMF_0582.
(2) D-glycero-alpha-D-manno-Heptose 7-phosphate <=> D-glycero-alpha-D-manno-Heptose 1,7-bisphosphate. Reaction R09770. No gene is listed for this step.
(3) D-glycero-alpha-D-manno-Heptose 1,7-bisphosphate <=> D-glycero-alpha-D-manno-Heptose 1-phosphate. D-glycero-alpha-D-manno-Heptose 1,7-bisphosphate + H2O <=> D-glycero-alpha-D-manno-Heptose 1-phosphate + Orthophosphate (R09771, EC 3.1.3.83). Catalysed by D-glycero-D-manno-heptose 1,7-bisphosphate phosphatase: DvMF_3135.
(4) D-glycero-alpha-D-manno-Heptose 1-phosphate <=> GDP-D-glycero-alpha-D-manno-heptose. Reaction R09772. No gene is listed for this step.

[CDP-Abe biosynthesis, Glc-1P => CDP-Abe (module M01030, partly present)]
(1) D-Glucose 1-phosphate <=> CDP-glucose. CTP + D-Glucose 1-phosphate <=> Diphosphate + CDP-glucose (R00956, EC 2.7.7.33). Catalysed by glucose-1-phosphate cytidylyltransferase: DvMF_1908.
(2) CDP-glucose <=> CDP-4-dehydro-6-deoxy-D-glucose. CDP-glucose <=> CDP-4-dehydro-6-deoxy-D-glucose + H2O (R02426, EC 4.2.1.45). Catalysed by CDP-glucose 4,6-dehydratase: DvMF_1909.
(3) CDP-4-dehydro-6-deoxy-D-glucose <=> CDP-4-dehydro-3,6-dideoxy-D-glucose. Reaction R03391 or R03392. No gene is listed for this step.
(4) CDP-4-dehydro-3,6-dideoxy-D-glucose <=> CDP-abequose. Reaction R08711. No gene is listed for this step.

[Further reactions]
  3-Oxopropanoate <=> 3-Hydroxypropanoate. 3-Hydroxypropanoate + NADP+ <=> 3-Oxopropanoate + NADPH + H+ (R09289, EC 1.1.1.-). Catalysed by 3-hydroxy acid dehydrogenase / malonic semialdehyde reductase: DvMF_0398.
  2-Hydroxymuconate <=> gamma-Oxalocrotonate (R03966, EC 5.3.2.6). Catalysed by 4-oxalocrotonate tautomerase: DvMF_1969, DvMF_2976.
  Acetaldehyde <=> Acetyl-CoA. Acetaldehyde + CoA + NAD+ <=> Acetyl-CoA + NADH + H+ (R00228, EC 1.2.1.10). Catalysed by acetaldehyde dehydrogenase / alcohol dehydrogenase: DvMF_2322.
  2-Hydroxy-5-methyl-cis,cis-muconate <=> 2-Oxo-5-methyl-cis-muconate (R05389, EC 5.3.2.6). Catalysed by 4-oxalocrotonate tautomerase: DvMF_1969, DvMF_2976.
  2-Oxoglutarate + Acetyl-CoA <=> (R)-2-Hydroxybutane-1,2,4-tricarboxylate. Acetyl-CoA + H2O + 2-Oxoglutarate <=> (R)-2-Hydroxybutane-1,2,4-tricarboxylate + CoA (R00271, EC 2.3.3.14). Catalysed by homocitrate synthase NifV: DvMF_2612.
  2-Oxoglutarate <=> L-Glutamate. L-Glutamate + NADP+ + H2O <=> 2-Oxoglutarate + Ammonia + NADPH + H+ (R00248, EC 1.4.1.13). Catalysed by glutamate synthase (NADPH) large chain: DvMF_2388; glutamate synthase (NADPH) small chain: DvMF_0446, DvMF_0938.
  6-(Hydroxymethyl)-7,8-dihydropterin <=> 6-Hydroxymethyl-7,8-dihydropterin diphosphate. ATP + 6-(Hydroxymethyl)-7,8-dihydropterin <=> AMP + 6-Hydroxymethyl-7,8-dihydropterin diphosphate (R03503, EC 2.7.6.3). Catalysed by 2-amino-4-hydroxy-6-hydroxymethyldihydropteridine diphosphokinase: DvMF_0362.
  6-(Hydroxymethyl)-7,8-dihydropterin <=> Dihydropteroate. 6-(Hydroxymethyl)-7,8-dihydropterin + 4-Aminobenzoate <=> Dihydropteroate + H2O (R03066, EC 2.5.1.15). Catalysed by dihydropteroate synthase: DvMF_0056.
  6-Hydroxymethyl-7,8-dihydropterin diphosphate <=> Dihydropteroate. 6-Hydroxymethyl-7,8-dihydropterin diphosphate + 4-Aminobenzoate <=> Diphosphate + Dihydropteroate (R03067, EC 2.5.1.15). Catalysed by dihydropteroate synthase: DvMF_0056.
  Dihydropteroate <=> Dihydrofolate. ATP + Dihydropteroate + L-Glutamate <=> ADP + Orthophosphate + Dihydrofolate (R02237, EC 6.3.2.12, 6.3.2.17). Catalysed by dihydrofolate synthase / folylpolyglutamate synthase: DvMF_1310.
  5'-Methylthioadenosine <=> S-Methyl-5-thio-D-ribose 1-phosphate. 5'-Methylthioadenosine + Orthophosphate <=> Adenine + S-Methyl-5-thio-D-ribose 1-phosphate (R01402, EC 2.4.2.28). Catalysed by purine-nucleoside/S-methyl-5'-thioadenosine phosphorylase / adenosine deaminase: DvMF_2317.
  S-Methyl-5-thio-D-ribose 1-phosphate <=> S-Methyl-5-thio-D-ribulose 1-phosphate (R04420, EC 5.3.1.23). Catalysed by methylthioribose-1-phosphate isomerase: DvMF_2235.
  trans-Anhydromevalonate 5-phosphate <=> Isopentenyl phosphate. trans-Anhydromevalonate 5-phosphate <=> Isopentenyl phosphate + CO2 (R12895, EC 4.1.1.126). Catalysed by flavin prenyltransferase: DvMF_2128.
  L-2-Aminoadipate <=> 2-Oxoadipate. L-2-Aminoadipate + 2-Oxoglutarate <=> 2-Oxoadipate + L-Glutamate (R01939, EC 2.6.1.39). Catalysed by 2-aminoadipate transaminase: DvMF_3003.
  Hydroxypyruvate <=> D-Glycerate. D-Glycerate + NAD+ <=> Hydroxypyruvate + NADH + H+ (R01388, EC 1.1.1.29). Catalysed by glycerate dehydrogenase: DvMF_0209.
  D-Glycerate <=> 2-Phospho-D-glycerate. D-Glycerate + ATP <=> 2-Phospho-D-glycerate + ADP (R08572, EC 2.7.1.165). Catalysed by glycerate 2-kinase: DvMF_2801.
  L-Glutamate <=> L-Glutamyl-tRNA(Glu). tRNA(Glu) + L-Glutamate + ATP <=> L-Glutamyl-tRNA(Glu) + Diphosphate + AMP (R05578, EC 6.1.1.17). Catalysed by glutamyl-tRNA synthetase: DvMF_0334, DvMF_0996.
  2-Phosphoglycolate <=> Glycolate. 2-Phosphoglycolate + H2O <=> Glycolate + Orthophosphate (R01334, EC 3.1.3.18). Catalysed by phosphoglycolate phosphatase: DvMF_0135, DvMF_0148, DvMF_1983.
  Glycolate + Oxygen <=> Glyoxylate + Hydrogen peroxide (R00475, EC 1.1.3.15). Catalysed by glycolate dehydrogenase FAD-linked subunit: DvMF_1862, DvMF_2875; glycolate dehydrogenase iron-sulfur subunit: DvMF_1863, DvMF_2874.
  Glyoxylate + L-Glutamate <=> 2-Oxoglutarate + Glycine. Glycine + 2-Oxoglutarate <=> Glyoxylate + L-Glutamate (R00372, EC 2.6.1.-). Catalysed by 2-aminoadipate transaminase: DvMF_3003.
  Glyoxylate <=> Glycine. L-Alanine + Glyoxylate <=> Pyruvate + Glycine (R00369, EC 2.6.1.-). Catalysed by 2-aminoadipate transaminase: DvMF_3003.
  D-Ribulose 1-phosphate <=> Glycerone phosphate. D-Ribulose 1-phosphate <=> Glycerone phosphate + Glycolaldehyde (R12696, EC 4.1.2.17). Catalysed by L-fuculose-phosphate aldolase: DvMF_1965.
  Demethylmenaquinol <=> Menaquinol. Demethylmenaquinol + S-Adenosyl-L-methionine <=> Menaquinol + S-Adenosyl-L-homocysteine (R09736, EC 2.1.1.163). Catalysed by demethylmenaquinone methyltransferase / 2-methoxy-6-polyprenyl-1,4-benzoquinol methylase: DvMF_2496.
  4-Hydroxybenzoate + all-trans-Polyprenyl diphosphate <=> 4-Hydroxy-3-polyprenylbenzoate. all-trans-Polyprenyl diphosphate + 4-Hydroxybenzoate <=> 4-Hydroxy-3-polyprenylbenzoate + Diphosphate (R05000, EC 2.5.1.39). Catalysed by 4-hydroxybenzoate polyprenyltransferase: DvMF_1337.
  4-Hydroxy-3-polyprenylbenzoate <=> 2-Polyprenylphenol. 2-Polyprenylphenol + CO2 <=> 4-Hydroxy-3-polyprenylbenzoate (R04985, EC 4.1.1.98). Catalysed by 4-hydroxy-3-polyprenylbenzoate decarboxylase: DvMF_3173; flavin prenyltransferase: DvMF_2128.
  2-Methoxy-6-all-trans-polyprenyl-1,4-benzoquinol <=> 5-Methoxy-2-methyl-3-(all-trans-polyprenyl)benzene-1,4-diol. S-Adenosyl-L-methionine + 2-Methoxy-6-all-trans-polyprenyl-1,4-benzoquinol <=> S-Adenosyl-L-homocysteine + 5-Methoxy-2-methyl-3-(all-trans-polyprenyl)benzene-1,4-diol (R09737, EC 2.1.1.201). Catalysed by demethylmenaquinone methyltransferase / 2-methoxy-6-polyprenyl-1,4-benzoquinol methylase: DvMF_2496.
  Phenylacetic acid <=> Phenylacetyl-CoA. ATP + Phenylacetic acid + CoA <=> AMP + Diphosphate + Phenylacetyl-CoA (R02539, EC 6.2.1.30). Catalysed by phenylacetate-CoA ligase: DvMF_0442, DvMF_1721.
  L-Leucine <=> 4-Methyl-2-oxopentanoate. L-Leucine + 2-Oxoglutarate <=> 4-Methyl-2-oxopentanoate + L-Glutamate (R01090, EC 2.6.1.42). Catalysed by branched-chain amino acid aminotransferase: DvMF_2268, DvMF_2383.
  Oxaloacetate <=> L-Aspartate. L-Aspartate + 2-Oxoglutarate <=> Oxaloacetate + L-Glutamate (R00355, EC 2.6.1.1). Catalysed by aspartate aminotransferase: DvMF_2204; aspartate aminotransferase: DvMF_2889.
  CO2 <=> Formylmethanofuran. Formylmethanofuran + 2 Oxidized ferredoxin + H2O <=> Methanofuran + 2 Reduced ferredoxin + CO2 + 2 H+ (R03015, EC 1.2.7.12). Catalysed by formylmethanofuran dehydrogenase subunit E: DvMF_1613.
  Coenzyme M 7-mercaptoheptanoylthreonine-phosphate heterodisulfide <=> Coenzyme B + Coenzyme M. Coenzyme B + Coenzyme M + 2 Oxidized ferredoxin <=> Coenzyme M 7-mercaptoheptanoylthreonine-phosphate heterodisulfide + 2 Reduced ferredoxin + 2 H+ (R11931, EC 1.8.7.3). Catalysed by heterodisulfide reductase subunit A2: DvMF_0324; heterodisulfide reductase subunit B2: DvMF_0323; heterodisulfide reductase subunit C2: DvMF_0322.
  Coenzyme M 7-mercaptoheptanoylthreonine-phosphate heterodisulfide <=> Coenzyme B + Coenzyme M. Coenzyme B + Coenzyme M + 2 Coenzyme F420 + 2 Reduced ferredoxin + 2 H+ <=> Coenzyme M 7-mercaptoheptanoylthreonine-phosphate heterodisulfide + 2 Reduced coenzyme F420 + 2 Oxidized ferredoxin (R11928, EC 1.8.98.4). Catalysed by heterodisulfide reductase subunit A2: DvMF_0324; heterodisulfide reductase subunit B2: DvMF_0323; heterodisulfide reductase subunit C2: DvMF_0322.
  Coenzyme M 7-mercaptoheptanoylthreonine-phosphate heterodisulfide <=> Coenzyme B + Coenzyme M. Coenzyme B + Coenzyme M + 2 Reduced ferredoxin + 2 H+ <=> Coenzyme M 7-mercaptoheptanoylthreonine-phosphate heterodisulfide + 2 Oxidized ferredoxin + 2 Hydrogen (R11943, EC 1.8.98.5). Catalysed by heterodisulfide reductase subunit A2: DvMF_0324; heterodisulfide reductase subunit B2: DvMF_0323; heterodisulfide reductase subunit C2: DvMF_0322.
  Coenzyme M 7-mercaptoheptanoylthreonine-phosphate heterodisulfide <=> Coenzyme B + Coenzyme M. Coenzyme B + Coenzyme M + 2 Reduced ferredoxin + 2 CO2 + 2 H+ <=> Coenzyme M 7-mercaptoheptanoylthreonine-phosphate heterodisulfide + 2 Oxidized ferredoxin + 2 Formate (R11944, EC 1.8.98.6). Catalysed by heterodisulfide reductase subunit A2: DvMF_0324; heterodisulfide reductase subunit B2: DvMF_0323; heterodisulfide reductase subunit C2: DvMF_0322.
  Anthraniloyl-CoA <=> 2-Methylquinolin-4-ol. Anthraniloyl-CoA + 2 Malonyl-CoA <=> 2-Methylquinolin-4-ol + 3 CO2 + 3 CoA (R12049, EC 2.3.1.-). Catalysed by acyl carrier protein: DvMF_1005, DvMF_3099.
  Indoleglycerol phosphate <=> Indole. Indoleglycerol phosphate <=> Indole + D-Glyceraldehyde 3-phosphate (R02340, EC 4.2.1.20). Catalysed by tryptophan synthase alpha chain: DvMF_1740; tryptophan synthase beta chain: DvMF_1741, DvMF_2237.
  D-4'-Phosphopantothenate <=> (R)-4'-Phosphopantothenoyl-L-cysteine. CTP + D-4'-Phosphopantothenate + L-Cysteine <=> CMP + Diphosphate + (R)-4'-Phosphopantothenoyl-L-cysteine (R04231, EC 6.3.2.5). Catalysed by phosphopantothenoylcysteine decarboxylase / phosphopantothenate---cysteine ligase: DvMF_2051.
  (R)-4'-Phosphopantothenoyl-L-cysteine <=> Pantetheine 4'-phosphate. (R)-4'-Phosphopantothenoyl-L-cysteine <=> Pantetheine 4'-phosphate + CO2 (R03269, EC 4.1.1.36). Catalysed by phosphopantothenoylcysteine decarboxylase / phosphopantothenate---cysteine ligase: DvMF_2051.
  Pantetheine 4'-phosphate <=> Dephospho-CoA. ATP + Pantetheine 4'-phosphate <=> Diphosphate + Dephospho-CoA (R03035, EC 2.7.7.3). Catalysed by pantetheine-phosphate adenylyltransferase: DvMF_0173.
  Nitrogen <=> Ammonia. 16 ATP + Nitrogen + 8 Reduced ferredoxin + 8 H+ + 16 H2O <=> 16 Orthophosphate + 16 ADP + 8 Oxidized ferredoxin + 2 Ammonia + Hydrogen (R05185, EC 1.18.6.1). Catalysed by nitrogenase molybdenum-iron protein alpha chain: DvMF_2616; nitrogenase iron protein NifH: DvMF_2613; nitrogenase molybdenum-iron protein beta chain: DvMF_2617.
  Acetate <=> Acetyl-CoA. ATP + Acetate + CoA <=> AMP + Diphosphate + Acetyl-CoA (R00235, EC 6.2.1.1). Catalysed by acetyl-CoA synthetase: DvMF_0003, DvMF_1775, DvMF_2783.
  CO2 <=> CO. CO + H2O + 2 Oxidized ferredoxin <=> CO2 + 2 Reduced ferredoxin + 2 H+ (R07157, EC 1.2.7.4). Catalysed by anaerobic carbon-monoxide dehydrogenase iron sulfur subunit: DvMF_3187; anaerobic carbon-monoxide dehydrogenase catalytic subunit: DvMF_2233.
  5,10-Methylenetetrahydrofolate <=> 5-Methyltetrahydrofolate. 5-Methyltetrahydrofolate + NAD+ <=> 5,10-Methylenetetrahydrofolate + NADH + H+ (R07168, EC 1.5.1.54). Catalysed by methylenetetrahydrofolate reductase (NADH): DvMF_3034.
  O-Phospho-4-hydroxy-L-threonine <=> 2-Amino-3-oxo-4-phosphonooxybutyrate. O-Phospho-4-hydroxy-L-threonine + NAD+ <=> 2-Amino-3-oxo-4-phosphonooxybutyrate + NADH + H+ (R05681, EC 1.1.1.262). Catalysed by 4-hydroxythreonine-4-phosphate dehydrogenase: DvMF_0837.
  2-Amino-3-oxo-4-phosphonooxybutyrate <=> 3-Amino-2-oxopropyl phosphate. 2-Amino-3-oxo-4-phosphonooxybutyrate <=> 3-Amino-2-oxopropyl phosphate + CO2 (R07406, EC 1.1.1.262). Catalysed by 4-hydroxythreonine-4-phosphate dehydrogenase: DvMF_0837.
  3-Amino-2-oxopropyl phosphate <=> Pyridoxine phosphate. 3-Amino-2-oxopropyl phosphate + 1-Deoxy-D-xylulose 5-phosphate <=> Pyridoxine phosphate + Orthophosphate + 2 H2O (R05838, EC 2.6.99.2). Catalysed by pyridoxine 5-phosphate synthase: DvMF_0281.
  D-Glyceraldehyde 3-phosphate <=> 3-Phospho-D-glycerate. D-Glyceraldehyde 3-phosphate + NADP+ + H2O <=> 3-Phospho-D-glycerate + NADPH + H+ (R01058, EC 1.2.1.9). Catalysed by glyceraldehyde-3-phosphate dehydrogenase (NADP+): DvMF_1780.
  Thiamin monophosphate <=> Thiamine. Thiamin monophosphate + H2O <=> Thiamine + Orthophosphate (R02135, EC 3.1.3.100). Catalysed by ribosome biogenesis GTPase / thiamine phosphate phosphatase: DvMF_1486.
  L-Tryptophan <=> Tryptamine. L-Tryptophan <=> Tryptamine + CO2 (R00685, EC 4.1.1.105, 4.1.1.28). Catalysed by aromatic-L-amino-acid/L-tryptophan decarboxylase: DvMF_2916.
  2-trans,6-trans-Farnesal <=> Farnesoic acid. 2-trans,6-trans-Farnesal + NAD+ + H2O <=> Farnesoic acid + NADH + H+ (R08146, EC 1.2.1.3). Catalysed by aldehyde dehydrogenase (NAD+): DvMF_2633.
  (S)-Malate <=> Glyoxylate. (S)-Malate + CoA <=> Acetyl-CoA + H2O + Glyoxylate (R00472, EC 2.3.3.9). Catalysed by malate synthase: DvMF_2183.
  7,8-Dihydroneopterin 3'-triphosphate <=> 6-Pyruvoyltetrahydropterin. 7,8-Dihydroneopterin 3'-triphosphate <=> 6-Pyruvoyltetrahydropterin + Triphosphate (R04286, EC 4.2.3.12). Catalysed by 6-pyruvoyltetrahydropterin/6-carboxytetrahydropterin synthase: DvMF_0129, DvMF_1123.
  UDP-N-acetyl-alpha-D-glucosamine <=> N-Acetyl-D-mannosamine. UDP-N-acetyl-alpha-D-glucosamine + H2O <=> N-Acetyl-D-mannosamine + UDP (R00414, EC 3.2.1.183). Catalysed by UDP-N-acetylglucosamine 2-epimerase (hydrolysing): DvMF_1846.
  N-Acetyl-D-mannosamine 6-phosphate <=> N-Acetylneuraminate 9-phosphate. N-Acetylneuraminate 9-phosphate + Orthophosphate <=> N-Acetyl-D-mannosamine 6-phosphate + Phosphoenolpyruvate + H2O (R04435, EC 2.5.1.56, 2.5.1.57). Catalysed by sialic acid synthase: DvMF_1832.
  L-Tyrosine <=> Tyramine. L-Tyrosine <=> Tyramine + CO2 (R00736, EC 4.1.1.28). Catalysed by aromatic-L-amino-acid/L-tryptophan decarboxylase: DvMF_2916.
  Ammonia <=> L-Glutamine. ATP + L-Glutamate + Ammonia <=> ADP + Orthophosphate + L-Glutamine (R00253, EC 6.3.1.2). Catalysed by glutamine synthetase: DvMF_1590, DvMF_2099.
  D-Glyceraldehyde <=> D-Glycerate. D-Glyceraldehyde + H2O + Oxidized ferredoxin <=> D-Glycerate + H+ + Reduced ferredoxin (R08571, EC 1.2.7.5). Catalysed by aldehyde:ferredoxin oxidoreductase: DvMF_1956, DvMF_2671.
  O-Phospho-L-homoserine <=> L-Threonine. O-Phospho-L-homoserine + H2O <=> L-Threonine + Orthophosphate (R01466, EC 4.2.3.1). Catalysed by threonine synthase: DvMF_1945.
  Pantothenate <=> D-4'-Phosphopantothenate. ATP + Pantothenate <=> ADP + D-4'-Phosphopantothenate (R03018, EC 2.7.1.33). Catalysed by type III pantothenate kinase: DvMF_1811.
  4'-Dephosphorylated 1-PEtN-KDO-lipid A <=> H. pylori KDO-lipid A. 4'-Dephosphorylated 1-PEtN-KDO-lipid A + H2O <=> H. pylori KDO-lipid A + (R)-3-(Tetradecanoyloxy)hexadecanoic acid (R12204, EC 3.1.1.-). Catalysed by lipid A 3-O-deacylase: DvMF_0587.
  L-Serine <=> Pyruvate. L-Serine <=> Pyruvate + Ammonia (R00220, EC 4.3.1.17). Catalysed by L-serine dehydratase: DvMF_0011.
  3-Aminopropanal <=> beta-Alanine. 3-Aminopropanal + NAD+ + H2O <=> beta-Alanine + NADH + H+ (R00904, EC 1.2.1.3). Catalysed by aldehyde dehydrogenase (NAD+): DvMF_2633.
  8-Amino-7-(carboxyamino)nonanoate <=> Dethiobiotin. 8-Amino-7-(carboxyamino)nonanoate + ATP <=> Dethiobiotin + ADP + Orthophosphate (R12934, EC 6.3.3.3). Catalysed by dethiobiotin synthetase: DvMF_1009.
  1D-myo-Inositol 3-phosphate <=> myo-Inositol. 1D-myo-Inositol 3-phosphate + H2O <=> myo-Inositol + Orthophosphate (R01187, EC 3.1.3.25). Catalysed by myo-inositol-1(or 4)-monophosphatase: DvMF_0345, DvMF_1050.
  L-Arginine <=> Agmatine. L-Arginine <=> Agmatine + CO2 (R00566, EC 4.1.1.19). Catalysed by arginine decarboxylase: DvMF_1536.
  N4-Acetylaminobutanal <=> 4-Acetamidobutanoate. N4-Acetylaminobutanal + NAD+ + H2O <=> 4-Acetamidobutanoate + NADH + H+ (R05050, EC 1.2.1.3). Catalysed by aldehyde dehydrogenase (NAD+): DvMF_2633.
  5-Hydroxy-L-tryptophan <=> Serotonin. 5-Hydroxy-L-tryptophan <=> Serotonin + CO2 (R02701, EC 4.1.1.28). Catalysed by aromatic-L-amino-acid/L-tryptophan decarboxylase: DvMF_2916.
  3,4-Dihydroxy-L-phenylalanine <=> Dopamine. 3,4-Dihydroxy-L-phenylalanine <=> Dopamine + CO2 (R02080, EC 4.1.1.28). Catalysed by aromatic-L-amino-acid/L-tryptophan decarboxylase: DvMF_2916.
  (S)-Malate <=> Pyruvate + CO2. (S)-Malate + NADP+ <=> Pyruvate + CO2 + NADPH + H+ (R00216, EC 1.1.1.40). Catalysed by malate dehydrogenase (oxaloacetate-decarboxylating)(NADP+): DvMF_1539.
  3'-Phosphoadenylyl sulfate <=> Sulfite. Thioredoxin + 3'-Phosphoadenylyl sulfate <=> Thioredoxin disulfide + Sulfite + Adenosine 3',5'-bisphosphate (R02021, EC 1.8.4.8). Catalysed by phosphoadenosine phosphosulfate reductase: DvMF_0181.
  1-Acyl-sn-glycerol 3-phosphate <=> Phosphatidate. Phosphatidate + CoA <=> 1-Acyl-sn-glycerol 3-phosphate + Acyl-CoA (R02241, EC 2.3.1.51). Catalysed by 1-acyl-sn-glycerol-3-phosphate acyltransferase: DvMF_0337.
  2,5-Dioxopentanoate <=> 2-Oxoglutarate. 2,5-Dioxopentanoate + NADP+ + H2O <=> 2-Oxoglutarate + NADPH + H+ (R00264, EC 1.2.1.3). Catalysed by aldehyde dehydrogenase (NAD+): DvMF_2633.
  (S)-1-Pyrroline-5-carboxylate <=> L-Proline. L-Proline + NAD+ <=> (S)-1-Pyrroline-5-carboxylate + NADH + H+ (R01248, EC 1.5.1.2). Catalysed by pyrroline-5-carboxylate reductase: DvMF_3161.
  3-Phospho-D-glycerate <=> 3-Phosphonooxypyruvate. 3-Phospho-D-glycerate + NAD+ <=> 3-Phosphonooxypyruvate + NADH + H+ (R01513, EC 1.1.1.95). Catalysed by D-3-phosphoglycerate dehydrogenase / 2-oxoglutarate reductase: DvMF_1902.
  Prephenate <=> Phenylpyruvate. Prephenate <=> Phenylpyruvate + H2O + CO2 (R01373, EC 4.2.1.51). Catalysed by chorismate mutase / prephenate dehydratase: DvMF_1749.
  Phenylpyruvate <=> L-Phenylalanine. L-Phenylalanine + 2-Oxoglutarate <=> Phenylpyruvate + L-Glutamate (R00694, EC 2.6.1.1, 2.6.1.9). Catalysed by aspartate aminotransferase: DvMF_2204; histidinol-phosphate aminotransferase: DvMF_0908; aspartate aminotransferase: DvMF_2889.
  L-Arogenate <=> L-Phenylalanine. L-Arogenate <=> L-Phenylalanine + H2O + CO2 (R00691, EC 4.2.1.51). Catalysed by chorismate mutase / prephenate dehydratase: DvMF_1749.
